EMBL GEMs Agrobacterium fabrum str C58: genome-scale metabolic model of Agrobacterium fabrum str C58
Built automatically with CarveMe from the RefSeq genome (Machado et al. 2018, PMID 30192979).

The model has 1831 reactions, 1278 metabolites and 1097 genes. Metabolites by compartment: cytosol 885, periplasm 221, extracellular space 172.
The model file names no subsystems; reactions are grouped by the subsystem or pathway that their identifiers have in BiGG, VMH, KEGG or MetaCyc, so a group may be only a fragment of its pathway.

Subsystems (reactions, genes):
- Exchange and demand reactions: 175, 0
- Transport, Inner Membrane: 146, 150
- Cofactor and Prosthetic Group Biosynthesis: 136, 119
- Glycerophospholipid metabolism: 134, 18
- Cell Envelope Biosynthesis: 124, 53
- Nucleotide Salvage Pathway: 108, 76
- Alternate Carbon Metabolism: 104, 113
- Transport, Outer Membrane Porin: 86, 3
- Transport: 76, 117
- Membrane Lipid Metabolism: 59, 36
- Inorganic Ion Transport and Metabolism: 40, 42
- Murein Recycling: 30, 20
- Arginine and proline metabolism: 30, 34
- Transport, extracellular: 22, 19
- Purine and Pyrimidine Biosynthesis: 22, 22
- Oxidative Phosphorylation: 22, 30
- Lipopolysaccharide Biosynthesis / Recycling: 21, 15
- Glycolysis / Gluconeogenesis: 20, 27
- Methionine Metabolism: 19, 13
- Tyrosine, Tryptophan, and Phenylalanine Metabolism: 19, 26
- Aromatic Compounds Degradation, B Ketoadipate pathway: 18, 15
- Transport, Outer Membrane: 17, 2
- Lysine metabolism: 16, 13
- Histidine metabolism: 16, 17
- Valine, leucine, and isoleucine metabolism: 15, 15
- Amino acids and related molecules: 14, 10
- Reactions with no subsystem: 14, 12
- PHAs Metabolism: 14, 2
- Threonine and Lysine Metabolism: 13, 20
- Cysteine Metabolism: 12, 22
- Pentose phosphate pathway: 12, 13
- Glycine and Serine Metabolism: 11, 15
- Folate Metabolism: 11, 10
- Murein Biosynthesis: 11, 8
- Citric Acid Cycle: 10, 13
- Pyruvate metabolism: 9, 11
- Alanine and Aspartate Metabolism: 9, 14
- Carbohydrates and related molecules: 9, 5
- 4 hydroxyphenylacetate catabolism: 8, 8
- Phosphate and sulfur: 8, 2
- Nitrogen metabolism: 7, 9
- Nucleotides and nucleic acids: 6, 6
- Aromatic Compound degradation: 6, 6
- Anaplerotic Reactions: 6, 9
- Polyprenyl Metabolism: 5, 2
- Fatty acid activation: 5, 2
- NAD Metabolism: 5, 3
- Vitamins and Cofactor Biosynthesis: 4, 4
- Sulfur metabolism: 4, 5
- Methylglyoxal Metabolism: 4, 10
- Central Metabolism: 4, 6
- Glutamate metabolism: 4, 9
- Glyoxylate and dicarboxylate metabolism: 4, 7
- Glycine, serine, alanine, and threonine metabolism: 4, 4
- Glycolysis: 3, 4
- Tyrosine metabolism: 3, 3
- Fatty Acid Degradation: 3, 4
- Lysine biosynthesis: 3, 2
- TCA cycle: 3, 4
- Glycerolipid metabolism: 3, 6
- Other Amino Acid Metabolism: 3, 4
- Amino Acid Metabolism: 3, 4
- Valine, leucine and isoleucine degradation: 3, 2
- Fructose and mannose metabolism: 3, 3
- Membrane bioenergetics: 3, 1
- Galactose metabolism: 3, 0
- Fatty acid synthesis: 3, 2
- Mannan Metabolism: 3, 1
- Pentose and glucuronate interconversions: 3, 3
- Aromatic Acid Breakdown: 2, 4
- Lipids: 2, 3
- Nucleotide Metabolism: 2, 2
- Nucleotides: 2, 3
- Alternate Carbon and Nitrogen source, Amines and Polyamines Metabolism: 2, 3
- Butanoate metabolism: 2, 2
- Folate biosynthesis: 2, 2
- Pyrimidine catabolism: 2, 3
- Riboflavin metabolism: 2, 4
- Putative Transporters: 2, 0
- Glyoxylate Metabolism: 2, 4
- Terpenoid backbone biosynthesis: 2, 2
- Pyrimidine metabolism: 2, 1
- Mannitol Metabolism: 2, 1
- Biomass and maintenance functions: 2, 2
- Gluconeogenesis: 2, 1
- Respiration: 2, 2
- Glycogen and sucrose metabolism: 2, 2
- Xylan Metabolism: 2, 1
- Benzoate degradation: 1, 2
- Urea cycle and metabolism of amino groups: 1, 1
- Coenzymes and prosthetic groups: 1, 1
- Purine metabolism (De novo): 1, 2
- Stickland Reaction: 1, 1
- Redox Metabolism: 1, 3
- Ubiquinone Biosynthesis: 1, 1
- ATP-driven transport: 1, 3
- Glycine, serine and threonine metabolism: 1, 2
- Cellulose Metabolism: 1, 1
- Other function: 1, 1
- Methane metabolism: 1, 6
- Photosynthesis: 1, 0
- Membrane Metabolism: 1, 0
- Calvin cycle/Pentose phosphate pathway: 1, 1
- Purine metabolism: 1, 1
- Fatty acid elongation: 1, 2
- Channel-type facilitator: 1, 6
- Starch and sucrose metabolism: 1, 2
- Inositol phosphate metabolism: 1, 1
- 1 2 Propanediol Catabolism: 1, 1
- Inositol Metabolism: 1, 1
- Other: 1, 0
- Glutathione metabolism: 1, 2
- Photorespiration/Glyoxylate Degredation: 1, 1
- Propanoate metabolism: 1, 1
- Vitamin B6 metabolism: 1, 1
- Raffinose Metabolism: 1, 1
- Alternate Carbon source: 1, 1
- PEP-dependent transporter: 1, 0
- Secondary transporters: 1, 0
- Cofactor Metabolism: 1, 0
- Alanine, aspartate and glutamate metabolism: 1, 1
- Oxidoreduction of electron transfer metabolites: 1, 1
- SUCC transport: 1, 1
- Cofactor and Prosthetic Group Metabolism: 1, 2
- Thiamine metabolism: 1, 0
- Tryptophan metabolism: 1, 4
- UREA CYCLE: 1, 3
- Transport, ABC system: 1, 5

Biomass reaction Biomass reaction: 0.000215957 10-Formyltetrahydrofolate + 0.497466 L-Alanine + 0.000215957 S-Adenosyl-L-methionine + 0.286451 L-Arginine + 0.233442 L-Asparagine + 0.233442 L-Aspartate + 52.4155 ATP + 0.00504062 Calcium + 0.00504062 Chloride + 0.000557809 Coenzyme A + 9.68419e-05 Co2+ + 0.129292 CTP + 0.000686609 Cu2+ + 0.0886878 L-Cysteine + 0.0253397 DATP + 0.0261638 DCTP + 0.0261638 DGTP + 0.0253397 DTTP + 0.000215957 Flavin adenine dinucleotide oxidized + 0.00650293 Fe2+ + 0.00756142 Fe3+ + 0.254849 L-Glutamine + 0.254849 L-Glutamate + 0.59329 Glycine + 0.208303 GTP + 47.0666 H2O + 0.0917461 L-Histidine + 0.281354 L-Isoleucine + 0.189029 Potassium + 0.436303 L-Leucine + 0.332324 L-Lysine + 0.148832 L-Methionine + 0.00840103 Magnesium + 0.000215957 5,10-Methylenetetrahydrofolate + 0.000669178 Mn2+ + 9.68419e-05 Menaquinol 8 + 0.00177318 Nicotinamide adenine dinucleotide + 0.000432883 Nicotinamide adenine dinucleotide phosphate + 0.179414 L-Phenylalanine + 0.214074 L-Proline + 0.000215957 Pyridoxal 5'-phosphate + 0.000215957 Riboflavin + 0.208977 L-Serine + 0.004201 Sulfate + 0.000215957 5,6,7,8-Tetrahydrofolate + 0.000215957 Thiamine diphosphate + 0.245675 L-Threonine + 0.0550478 L-Tryptophan + 0.133541 L-Tyrosine + 0.0968419 Undecaprenyl-diphospho-N-acetylmuramoyl-(N-acetylglucosamine)-L-ala-D-glu-meso-2,6-diaminopimeloyl-D-ala-D-ala + 0.139553 UTP + 0.409798 L-Valine + 0.000330231 Zinc => 52.2462 ADP + 52.2462 H+ + 52.242 Phosphate + 0.749462 Diphosphate